Nucleotides in an organism or community that the file does not name
Subsystem of P3_A8 (Mvgnu/glyclact), a genome-scale metabolic model of an organism or community that the file does not name. It holds 4 reactions and 2 genes.
The model file names no subsystems; reactions are grouped by the subsystem or pathway that their identifiers have in BiGG, VMH, KEGG or MetaCyc, so a group may be only a fragment of its pathway.

1. Adenylate kinase (d form) (ADKd)
   DAMP + DATP ⇌ 2 DADP  (cytosol)
   Genes: LAMEPOGC_05836

2. ADPglucose diphosphatase (ADPGLC), EC 3.6.1.13, 3.6.1.21, 3.6.1.9
   ADPglucose + H2O → AMP + D-Glucose 1-phosphate + 2 H+  (cytosol)

3. Adenylate kinase (CPK1)
   CMP + CTP ⇌ 2 CDP  (cytosol)

4. Sulfate adenylyltransferase (SADT), EC 2.7.7.4
   ATP + H+ + Sulfate → Adenosine 5'-phosphosulfate + Diphosphate  (cytosol)
   Genes: LAMEPOGC_05849